Phosphatidate phosphatase LPIN1 (gene LPIN1, UniProt Q14693, HMDBP11805, locus 2p25.1); also called Lipin-1 (part 69 of 86)

Organism: Homo sapiens

Pathways
De Novo Triacylglycerol Biosynthesis TG(8:0/i-18:0/a-15:0) (SMP37704); De Novo Triacylglycerol Biosynthesis TG(8:0/i-18:0/a-17:0) (SMP37705); De Novo Triacylglycerol Biosynthesis TG(8:0/i-18:0/a-21:0) (SMP37706); De Novo Triacylglycerol Biosynthesis TG(8:0/i-18:0/a-25:0) (SMP37707); De Novo Triacylglycerol Biosynthesis TG(8:0/i-18:0/i-12:0) (SMP37708); De Novo Triacylglycerol Biosynthesis TG(8:0/i-18:0/i-13:0) (SMP37709); De Novo Triacylglycerol Biosynthesis TG(8:0/i-18:0/i-14:0) (SMP37710); De Novo Triacylglycerol Biosynthesis TG(8:0/i-18:0/i-15:0) (SMP37711); De Novo Triacylglycerol Biosynthesis TG(8:0/i-18:0/i-16:0) (SMP37712); De Novo Triacylglycerol Biosynthesis TG(8:0/i-18:0/i-17:0) (SMP37713); De Novo Triacylglycerol Biosynthesis TG(8:0/i-18:0/i-18:0) (SMP37714); De Novo Triacylglycerol Biosynthesis TG(8:0/i-18:0/i-19:0) (SMP37715); De Novo Triacylglycerol Biosynthesis TG(8:0/i-18:0/i-20:0) (SMP37716); De Novo Triacylglycerol Biosynthesis TG(8:0/i-18:0/i-21:0) (SMP37717); De Novo Triacylglycerol Biosynthesis TG(8:0/i-18:0/i-22:0) (SMP37718); De Novo Triacylglycerol Biosynthesis TG(8:0/i-18:0/i-24:0) (SMP37719); De Novo Triacylglycerol Biosynthesis TG(8:0/i-19:0/10:0) (SMP37720); De Novo Triacylglycerol Biosynthesis TG(8:0/i-19:0/12:0) (SMP37721); De Novo Triacylglycerol Biosynthesis TG(8:0/i-19:0/13:0) (SMP37722); De Novo Triacylglycerol Biosynthesis TG(8:0/i-19:0/14:0) (SMP37723); De Novo Triacylglycerol Biosynthesis TG(8:0/i-19:0/15:0) (SMP37724); De Novo Triacylglycerol Biosynthesis TG(8:0/i-19:0/16:0) (SMP37725); De Novo Triacylglycerol Biosynthesis TG(8:0/i-19:0/17:0) (SMP37726); De Novo Triacylglycerol Biosynthesis TG(8:0/i-19:0/18:0) (SMP37727); De Novo Triacylglycerol Biosynthesis TG(8:0/i-19:0/19:0) (SMP37728); De Novo Triacylglycerol Biosynthesis TG(8:0/i-19:0/20:0) (SMP37729); De Novo Triacylglycerol Biosynthesis TG(8:0/i-19:0/21:0) (SMP37730); De Novo Triacylglycerol Biosynthesis TG(8:0/i-19:0/22:0) (SMP37731); De Novo Triacylglycerol Biosynthesis TG(8:0/i-19:0/a-13:0) (SMP37732); De Novo Triacylglycerol Biosynthesis TG(8:0/i-19:0/a-15:0) (SMP37733); De Novo Triacylglycerol Biosynthesis TG(8:0/i-19:0/a-17:0) (SMP37734); De Novo Triacylglycerol Biosynthesis TG(8:0/i-19:0/a-21:0) (SMP37735); De Novo Triacylglycerol Biosynthesis TG(8:0/i-19:0/a-25:0) (SMP37736); De Novo Triacylglycerol Biosynthesis TG(8:0/i-19:0/i-12:0) (SMP37737); De Novo Triacylglycerol Biosynthesis TG(8:0/i-19:0/i-13:0) (SMP37738); De Novo Triacylglycerol Biosynthesis TG(8:0/i-19:0/i-14:0) (SMP37739); De Novo Triacylglycerol Biosynthesis TG(8:0/i-19:0/i-15:0) (SMP37740); De Novo Triacylglycerol Biosynthesis TG(8:0/i-19:0/i-16:0) (SMP37741); De Novo Triacylglycerol Biosynthesis TG(8:0/i-19:0/i-17:0) (SMP37742); De Novo Triacylglycerol Biosynthesis TG(8:0/i-19:0/i-18:0) (SMP37743); De Novo Triacylglycerol Biosynthesis TG(8:0/i-19:0/i-19:0) (SMP37744); De Novo Triacylglycerol Biosynthesis TG(8:0/i-19:0/i-20:0) (SMP37745); De Novo Triacylglycerol Biosynthesis TG(8:0/i-19:0/i-21:0) (SMP37746); De Novo Triacylglycerol Biosynthesis TG(8:0/i-19:0/i-22:0) (SMP37747); De Novo Triacylglycerol Biosynthesis TG(8:0/i-19:0/i-24:0) (SMP37748); De Novo Triacylglycerol Biosynthesis TG(8:0/i-20:0/10:0) (SMP37749); De Novo Triacylglycerol Biosynthesis TG(8:0/i-20:0/12:0) (SMP37750); De Novo Triacylglycerol Biosynthesis TG(8:0/i-20:0/13:0) (SMP37751); De Novo Triacylglycerol Biosynthesis TG(8:0/i-20:0/14:0) (SMP37752); De Novo Triacylglycerol Biosynthesis TG(8:0/i-20:0/15:0) (SMP37753); De Novo Triacylglycerol Biosynthesis TG(8:0/i-20:0/16:0) (SMP37754); De Novo Triacylglycerol Biosynthesis TG(8:0/i-20:0/17:0) (SMP37755); De Novo Triacylglycerol Biosynthesis TG(8:0/i-20:0/18:0) (SMP37756); De Novo Triacylglycerol Biosynthesis TG(8:0/i-20:0/19:0) (SMP37757); De Novo Triacylglycerol Biosynthesis TG(8:0/i-20:0/20:0) (SMP37758); De Novo Triacylglycerol Biosynthesis TG(8:0/i-20:0/21:0) (SMP37759); De Novo Triacylglycerol Biosynthesis TG(8:0/i-20:0/22:0) (SMP37760); De Novo Triacylglycerol Biosynthesis TG(8:0/i-20:0/a-13:0) (SMP37761); De Novo Triacylglycerol Biosynthesis TG(8:0/i-20:0/a-15:0) (SMP37762); De Novo Triacylglycerol Biosynthesis TG(8:0/i-20:0/a-17:0) (SMP37763); De Novo Triacylglycerol Biosynthesis TG(8:0/i-20:0/a-21:0) (SMP37764); De Novo Triacylglycerol Biosynthesis TG(8:0/i-20:0/a-25:0) (SMP37765); De Novo Triacylglycerol Biosynthesis TG(8:0/i-20:0/i-12:0) (SMP37766); De Novo Triacylglycerol Biosynthesis TG(8:0/i-20:0/i-13:0) (SMP37767); De Novo Triacylglycerol Biosynthesis TG(8:0/i-20:0/i-14:0) (SMP37768); De Novo Triacylglycerol Biosynthesis TG(8:0/i-20:0/i-15:0) (SMP37769); De Novo Triacylglycerol Biosynthesis TG(8:0/i-20:0/i-16:0) (SMP37770); De Novo Triacylglycerol Biosynthesis TG(8:0/i-20:0/i-17:0) (SMP37771); De Novo Triacylglycerol Biosynthesis TG(8:0/i-20:0/i-18:0) (SMP37772); De Novo Triacylglycerol Biosynthesis TG(8:0/i-20:0/i-19:0) (SMP37773); De Novo Triacylglycerol Biosynthesis TG(8:0/i-20:0/i-20:0) (SMP37774); De Novo Triacylglycerol Biosynthesis TG(8:0/i-20:0/i-21:0) (SMP37775); De Novo Triacylglycerol Biosynthesis TG(8:0/i-20:0/i-22:0) (SMP37776); De Novo Triacylglycerol Biosynthesis TG(8:0/i-20:0/i-24:0) (SMP37777); De Novo Triacylglycerol Biosynthesis TG(8:0/i-21:0/10:0) (SMP37778); De Novo Triacylglycerol Biosynthesis TG(8:0/i-21:0/12:0) (SMP37779); De Novo Triacylglycerol Biosynthesis TG(8:0/i-21:0/13:0) (SMP37780); De Novo Triacylglycerol Biosynthesis TG(8:0/i-21:0/14:0) (SMP37781); De Novo Triacylglycerol Biosynthesis TG(8:0/i-21:0/15:0) (SMP37782); De Novo Triacylglycerol Biosynthesis TG(8:0/i-21:0/16:0) (SMP37783); De Novo Triacylglycerol Biosynthesis TG(8:0/i-21:0/17:0) (SMP37784); De Novo Triacylglycerol Biosynthesis TG(8:0/i-21:0/18:0) (SMP37785); De Novo Triacylglycerol Biosynthesis TG(8:0/i-21:0/19:0) (SMP37786); De Novo Triacylglycerol Biosynthesis TG(8:0/i-21:0/20:0) (SMP37787); De Novo Triacylglycerol Biosynthesis TG(8:0/i-21:0/21:0) (SMP37788); De Novo Triacylglycerol Biosynthesis TG(8:0/i-21:0/22:0) (SMP37789); De Novo Triacylglycerol Biosynthesis TG(8:0/i-21:0/a-13:0) (SMP37790); De Novo Triacylglycerol Biosynthesis TG(8:0/i-21:0/a-15:0) (SMP37791); De Novo Triacylglycerol Biosynthesis TG(8:0/i-21:0/a-17:0) (SMP37792); De Novo Triacylglycerol Biosynthesis TG(8:0/i-21:0/a-21:0) (SMP37793); De Novo Triacylglycerol Biosynthesis TG(8:0/i-21:0/a-25:0) (SMP37794); De Novo Triacylglycerol Biosynthesis TG(8:0/i-21:0/i-12:0) (SMP37795); De Novo Triacylglycerol Biosynthesis TG(8:0/i-21:0/i-13:0) (SMP37796); De Novo Triacylglycerol Biosynthesis TG(8:0/i-21:0/i-14:0) (SMP37797); De Novo Triacylglycerol Biosynthesis TG(8:0/i-21:0/i-15:0) (SMP37798); De Novo Triacylglycerol Biosynthesis TG(8:0/i-21:0/i-16:0) (SMP37799); De Novo Triacylglycerol Biosynthesis TG(8:0/i-21:0/i-17:0) (SMP37800); De Novo Triacylglycerol Biosynthesis TG(8:0/i-21:0/i-18:0) (SMP37801); De Novo Triacylglycerol Biosynthesis TG(8:0/i-21:0/i-19:0) (SMP37802); De Novo Triacylglycerol Biosynthesis TG(8:0/i-21:0/i-20:0) (SMP37803); De Novo Triacylglycerol Biosynthesis TG(8:0/i-21:0/i-21:0) (SMP37804); De Novo Triacylglycerol Biosynthesis TG(8:0/i-21:0/i-22:0) (SMP37805); De Novo Triacylglycerol Biosynthesis TG(8:0/i-21:0/i-24:0) (SMP37806); De Novo Triacylglycerol Biosynthesis TG(8:0/i-22:0/10:0) (SMP37807); De Novo Triacylglycerol Biosynthesis TG(8:0/i-22:0/12:0) (SMP37808); De Novo Triacylglycerol Biosynthesis TG(8:0/i-22:0/13:0) (SMP37809); De Novo Triacylglycerol Biosynthesis TG(8:0/i-22:0/14:0) (SMP37810); De Novo Triacylglycerol Biosynthesis TG(8:0/i-22:0/15:0) (SMP37811); De Novo Triacylglycerol Biosynthesis TG(8:0/i-22:0/16:0) (SMP37812); De Novo Triacylglycerol Biosynthesis TG(8:0/i-22:0/17:0) (SMP37813); De Novo Triacylglycerol Biosynthesis TG(8:0/i-22:0/18:0) (SMP37814); De Novo Triacylglycerol Biosynthesis TG(8:0/i-22:0/19:0) (SMP37815); De Novo Triacylglycerol Biosynthesis TG(8:0/i-22:0/20:0) (SMP37816); De Novo Triacylglycerol Biosynthesis TG(8:0/i-22:0/21:0) (SMP37817); De Novo Triacylglycerol Biosynthesis TG(8:0/i-22:0/22:0) (SMP37818); De Novo Triacylglycerol Biosynthesis TG(8:0/i-22:0/a-13:0) (SMP37819); De Novo Triacylglycerol Biosynthesis TG(8:0/i-22:0/a-15:0) (SMP37820); De Novo Triacylglycerol Biosynthesis TG(8:0/i-22:0/a-17:0) (SMP37821); De Novo Triacylglycerol Biosynthesis TG(8:0/i-22:0/a-21:0) (SMP37822); De Novo Triacylglycerol Biosynthesis TG(8:0/i-22:0/a-25:0) (SMP37823); De Novo Triacylglycerol Biosynthesis TG(8:0/i-22:0/i-12:0) (SMP37824); De Novo Triacylglycerol Biosynthesis TG(8:0/i-22:0/i-13:0) (SMP37825); De Novo Triacylglycerol Biosynthesis TG(8:0/i-22:0/i-14:0) (SMP37826); De Novo Triacylglycerol Biosynthesis TG(8:0/i-22:0/i-15:0) (SMP37827); De Novo Triacylglycerol Biosynthesis TG(8:0/i-22:0/i-16:0) (SMP37828); De Novo Triacylglycerol Biosynthesis TG(8:0/i-22:0/i-17:0) (SMP37829); De Novo Triacylglycerol Biosynthesis TG(8:0/i-22:0/i-18:0) (SMP37830); De Novo Triacylglycerol Biosynthesis TG(8:0/i-22:0/i-19:0) (SMP37831); De Novo Triacylglycerol Biosynthesis TG(8:0/i-22:0/i-20:0) (SMP37832); De Novo Triacylglycerol Biosynthesis TG(8:0/i-22:0/i-21:0) (SMP37833); De Novo Triacylglycerol Biosynthesis TG(8:0/i-22:0/i-22:0) (SMP37834); De Novo Triacylglycerol Biosynthesis TG(8:0/i-22:0/i-24:0) (SMP37835); De Novo Triacylglycerol Biosynthesis TG(8:0/i-24:0/10:0) (SMP37836); De Novo Triacylglycerol Biosynthesis TG(8:0/i-24:0/12:0) (SMP37837); De Novo Triacylglycerol Biosynthesis TG(8:0/i-24:0/13:0) (SMP37838); De Novo Triacylglycerol Biosynthesis TG(8:0/i-24:0/14:0) (SMP37839); De Novo Triacylglycerol Biosynthesis TG(8:0/i-24:0/15:0) (SMP37840); De Novo Triacylglycerol Biosynthesis TG(8:0/i-24:0/16:0) (SMP37841); De Novo Triacylglycerol Biosynthesis TG(8:0/i-24:0/17:0) (SMP37842); De Novo Triacylglycerol Biosynthesis TG(8:0/i-24:0/18:0) (SMP37843); De Novo Triacylglycerol Biosynthesis TG(8:0/i-24:0/19:0) (SMP37844); De Novo Triacylglycerol Biosynthesis TG(8:0/i-24:0/20:0) (SMP37845); De Novo Triacylglycerol Biosynthesis TG(8:0/i-24:0/21:0) (SMP37846); De Novo Triacylglycerol Biosynthesis TG(8:0/i-24:0/22:0) (SMP37847); De Novo Triacylglycerol Biosynthesis TG(8:0/i-24:0/a-13:0) (SMP37848); De Novo Triacylglycerol Biosynthesis TG(8:0/i-24:0/a-15:0) (SMP37849); De Novo Triacylglycerol Biosynthesis TG(8:0/i-24:0/a-17:0) (SMP37850); De Novo Triacylglycerol Biosynthesis TG(8:0/i-24:0/a-21:0) (SMP37851); De Novo Triacylglycerol Biosynthesis TG(8:0/i-24:0/a-25:0) (SMP37852); De Novo Triacylglycerol Biosynthesis TG(8:0/i-24:0/i-12:0) (SMP37853); De Novo Triacylglycerol Biosynthesis TG(8:0/i-24:0/i-13:0) (SMP37854); De Novo Triacylglycerol Biosynthesis TG(8:0/i-24:0/i-14:0) (SMP37855); De Novo Triacylglycerol Biosynthesis TG(8:0/i-24:0/i-15:0) (SMP37856); De Novo Triacylglycerol Biosynthesis TG(8:0/i-24:0/i-16:0) (SMP37857); De Novo Triacylglycerol Biosynthesis TG(8:0/i-24:0/i-17:0) (SMP37858); De Novo Triacylglycerol Biosynthesis TG(8:0/i-24:0/i-18:0) (SMP37859); De Novo Triacylglycerol Biosynthesis TG(8:0/i-24:0/i-19:0) (SMP37860); De Novo Triacylglycerol Biosynthesis TG(8:0/i-24:0/i-20:0) (SMP37861); De Novo Triacylglycerol Biosynthesis TG(8:0/i-24:0/i-21:0) (SMP37862); De Novo Triacylglycerol Biosynthesis TG(8:0/i-24:0/i-22:0) (SMP37863); De Novo Triacylglycerol Biosynthesis TG(8:0/i-24:0/i-24:0) (SMP37864); De Novo Triacylglycerol Biosynthesis TG(a-21:0/10:0/10:0) (SMP37865); De Novo Triacylglycerol Biosynthesis TG(a-21:0/10:0/12:0) (SMP37866); De Novo Triacylglycerol Biosynthesis TG(a-21:0/10:0/13:0) (SMP37867); De Novo Triacylglycerol Biosynthesis TG(a-21:0/10:0/14:0) (SMP37868); De Novo Triacylglycerol Biosynthesis TG(a-21:0/10:0/15:0) (SMP37869); De Novo Triacylglycerol Biosynthesis TG(a-21:0/10:0/16:0) (SMP37870); De Novo Triacylglycerol Biosynthesis TG(a-21:0/10:0/17:0) (SMP37871); De Novo Triacylglycerol Biosynthesis TG(a-21:0/10:0/18:0) (SMP37872); De Novo Triacylglycerol Biosynthesis TG(a-21:0/10:0/19:0) (SMP37873); De Novo Triacylglycerol Biosynthesis TG(a-21:0/10:0/20:0) (SMP37874); De Novo Triacylglycerol Biosynthesis TG(a-21:0/10:0/21:0) (SMP37875); De Novo Triacylglycerol Biosynthesis TG(a-21:0/10:0/22:0) (SMP37876); De Novo Triacylglycerol Biosynthesis TG(a-21:0/10:0/8:0) (SMP37877); De Novo Triacylglycerol Biosynthesis TG(a-21:0/10:0/a-13:0) (SMP37878); De Novo Triacylglycerol Biosynthesis TG(a-21:0/10:0/a-15:0) (SMP37879); De Novo Triacylglycerol Biosynthesis TG(a-21:0/10:0/a-17:0) (SMP63450); De Novo Triacylglycerol Biosynthesis TG(a-21:0/10:0/a-25:0) (SMP37881); De Novo Triacylglycerol Biosynthesis TG(a-21:0/10:0/i-12:0) (SMP37882); De Novo Triacylglycerol Biosynthesis TG(a-21:0/10:0/i-13:0) (SMP37883); De Novo Triacylglycerol Biosynthesis TG(a-21:0/10:0/i-14:0) (SMP37884); De Novo Triacylglycerol Biosynthesis TG(a-21:0/10:0/i-15:0) (SMP37885); De Novo Triacylglycerol Biosynthesis TG(a-21:0/10:0/i-16:0) (SMP37886); De Novo Triacylglycerol Biosynthesis TG(a-21:0/10:0/i-17:0) (SMP37887); De Novo Triacylglycerol Biosynthesis TG(a-21:0/10:0/i-18:0) (SMP37888); De Novo Triacylglycerol Biosynthesis TG(a-21:0/10:0/i-19:0) (SMP37889); De Novo Triacylglycerol Biosynthesis TG(a-21:0/10:0/i-20:0) (SMP37890); De Novo Triacylglycerol Biosynthesis TG(a-21:0/10:0/i-21:0) (SMP37891); De Novo Triacylglycerol Biosynthesis TG(a-21:0/10:0/i-22:0) (SMP37892); De Novo Triacylglycerol Biosynthesis TG(a-21:0/10:0/i-24:0) (SMP37893); De Novo Triacylglycerol Biosynthesis TG(a-21:0/12:0/10:0) (SMP37894); De Novo Triacylglycerol Biosynthesis TG(a-21:0/12:0/12:0) (SMP37895); De Novo Triacylglycerol Biosynthesis TG(a-21:0/12:0/13:0) (SMP37896); De Novo Triacylglycerol Biosynthesis TG(a-21:0/12:0/14:0) (SMP37897); De Novo Triacylglycerol Biosynthesis TG(a-21:0/12:0/15:0) (SMP37898); De Novo Triacylglycerol Biosynthesis TG(a-21:0/12:0/16:0) (SMP37899); De Novo Triacylglycerol Biosynthesis TG(a-21:0/12:0/17:0) (SMP37900); De Novo Triacylglycerol Biosynthesis TG(a-21:0/12:0/18:0) (SMP37901); De Novo Triacylglycerol Biosynthesis TG(a-21:0/12:0/19:0) (SMP37902); De Novo Triacylglycerol Biosynthesis TG(a-21:0/12:0/20:0) (SMP37903); De Novo Triacylglycerol Biosynthesis TG(a-21:0/12:0/21:0) (SMP37904); De Novo Triacylglycerol Biosynthesis TG(a-21:0/12:0/22:0) (SMP37905); De Novo Triacylglycerol Biosynthesis TG(a-21:0/12:0/8:0) (SMP37906); De Novo Triacylglycerol Biosynthesis TG(a-21:0/12:0/a-13:0) (SMP37907); De Novo Triacylglycerol Biosynthesis TG(a-21:0/12:0/a-15:0) (SMP37908); De Novo Triacylglycerol Biosynthesis TG(a-21:0/12:0/a-17:0) (SMP37909); De Novo Triacylglycerol Biosynthesis TG(a-21:0/12:0/a-25:0) (SMP37910); De Novo Triacylglycerol Biosynthesis TG(a-21:0/12:0/i-12:0) (SMP37911); De Novo Triacylglycerol Biosynthesis TG(a-21:0/12:0/i-13:0) (SMP37912); De Novo Triacylglycerol Biosynthesis TG(a-21:0/12:0/i-14:0) (SMP37913); De Novo Triacylglycerol Biosynthesis TG(a-21:0/12:0/i-15:0) (SMP37914); De Novo Triacylglycerol Biosynthesis TG(a-21:0/12:0/i-16:0) (SMP37915); De Novo Triacylglycerol Biosynthesis TG(a-21:0/12:0/i-17:0) (SMP37916); De Novo Triacylglycerol Biosynthesis TG(a-21:0/12:0/i-18:0) (SMP37917); De Novo Triacylglycerol Biosynthesis TG(a-21:0/12:0/i-19:0) (SMP37918); De Novo Triacylglycerol Biosynthesis TG(a-21:0/12:0/i-20:0) (SMP37919); De Novo Triacylglycerol Biosynthesis TG(a-21:0/12:0/i-21:0) (SMP37920); De Novo Triacylglycerol Biosynthesis TG(a-21:0/12:0/i-22:0) (SMP37921); De Novo Triacylglycerol Biosynthesis TG(a-21:0/12:0/i-24:0) (SMP37922); De Novo Triacylglycerol Biosynthesis TG(a-21:0/13:0/10:0) (SMP37923); De Novo Triacylglycerol Biosynthesis TG(a-21:0/13:0/12:0) (SMP37924); De Novo Triacylglycerol Biosynthesis TG(a-21:0/13:0/13:0) (SMP37925); De Novo Triacylglycerol Biosynthesis TG(a-21:0/13:0/14:0) (SMP37926); De Novo Triacylglycerol Biosynthesis TG(a-21:0/13:0/15:0) (SMP37927); De Novo Triacylglycerol Biosynthesis TG(a-21:0/13:0/16:0) (SMP37928); De Novo Triacylglycerol Biosynthesis TG(a-21:0/13:0/17:0) (SMP37929); De Novo Triacylglycerol Biosynthesis TG(a-21:0/13:0/18:0) (SMP37930); De Novo Triacylglycerol Biosynthesis TG(a-21:0/13:0/19:0) (SMP37931); De Novo Triacylglycerol Biosynthesis TG(a-21:0/13:0/20:0) (SMP37932); De Novo Triacylglycerol Biosynthesis TG(a-21:0/13:0/21:0) (SMP37933); De Novo Triacylglycerol Biosynthesis TG(a-21:0/13:0/22:0) (SMP37934); De Novo Triacylglycerol Biosynthesis TG(a-21:0/13:0/8:0) (SMP37935); De Novo Triacylglycerol Biosynthesis TG(a-21:0/13:0/a-13:0) (SMP37936); De Novo Triacylglycerol Biosynthesis TG(a-21:0/13:0/a-15:0) (SMP37937); De Novo Triacylglycerol Biosynthesis TG(a-21:0/13:0/a-17:0) (SMP37938); De Novo Triacylglycerol Biosynthesis TG(a-21:0/13:0/a-25:0) (SMP37939); De Novo Triacylglycerol Biosynthesis TG(a-21:0/13:0/i-12:0) (SMP37940); De Novo Triacylglycerol Biosynthesis TG(a-21:0/13:0/i-13:0) (SMP37941); De Novo Triacylglycerol Biosynthesis TG(a-21:0/13:0/i-14:0) (SMP37942); De Novo Triacylglycerol Biosynthesis TG(a-21:0/13:0/i-15:0) (SMP37943); De Novo Triacylglycerol Biosynthesis TG(a-21:0/13:0/i-16:0) (SMP37944); De Novo Triacylglycerol Biosynthesis TG(a-21:0/13:0/i-17:0) (SMP37945); De Novo Triacylglycerol Biosynthesis TG(a-21:0/13:0/i-18:0) (SMP37946); De Novo Triacylglycerol Biosynthesis TG(a-21:0/13:0/i-19:0) (SMP37947); De Novo Triacylglycerol Biosynthesis TG(a-21:0/13:0/i-20:0) (SMP37948); De Novo Triacylglycerol Biosynthesis TG(a-21:0/13:0/i-21:0) (SMP37949); De Novo Triacylglycerol Biosynthesis TG(a-21:0/13:0/i-22:0) (SMP37950); De Novo Triacylglycerol Biosynthesis TG(a-21:0/13:0/i-24:0) (SMP37951); De Novo Triacylglycerol Biosynthesis TG(a-21:0/14:0/10:0) (SMP37952); De Novo Triacylglycerol Biosynthesis TG(a-21:0/14:0/12:0) (SMP37953); De Novo Triacylglycerol Biosynthesis TG(a-21:0/14:0/13:0) (SMP37954); De Novo Triacylglycerol Biosynthesis TG(a-21:0/14:0/14:0) (SMP37955); De Novo Triacylglycerol Biosynthesis TG(a-21:0/14:0/15:0) (SMP37956); De Novo Triacylglycerol Biosynthesis TG(a-21:0/14:0/16:0) (SMP37957); De Novo Triacylglycerol Biosynthesis TG(a-21:0/14:0/17:0) (SMP37958); De Novo Triacylglycerol Biosynthesis TG(a-21:0/14:0/18:0) (SMP37959); De Novo Triacylglycerol Biosynthesis TG(a-21:0/14:0/19:0) (SMP37960); De Novo Triacylglycerol Biosynthesis TG(a-21:0/14:0/20:0) (SMP37961); De Novo Triacylglycerol Biosynthesis TG(a-21:0/14:0/21:0) (SMP37962); De Novo Triacylglycerol Biosynthesis TG(a-21:0/14:0/22:0) (SMP37963); De Novo Triacylglycerol Biosynthesis TG(a-21:0/14:0/8:0) (SMP37964); De Novo Triacylglycerol Biosynthesis TG(a-21:0/14:0/a-13:0) (SMP37965); De Novo Triacylglycerol Biosynthesis TG(a-21:0/14:0/a-15:0) (SMP37966); De Novo Triacylglycerol Biosynthesis TG(a-21:0/14:0/a-17:0) (SMP37967); De Novo Triacylglycerol Biosynthesis TG(a-21:0/14:0/a-25:0) (SMP37968); De Novo Triacylglycerol Biosynthesis TG(a-21:0/14:0/i-12:0) (SMP37969); De Novo Triacylglycerol Biosynthesis TG(a-21:0/14:0/i-13:0) (SMP37970); De Novo Triacylglycerol Biosynthesis TG(a-21:0/14:0/i-14:0) (SMP37971); De Novo Triacylglycerol Biosynthesis TG(a-21:0/14:0/i-15:0) (SMP37972); De Novo Triacylglycerol Biosynthesis TG(a-21:0/14:0/i-16:0) (SMP37973); De Novo Triacylglycerol Biosynthesis TG(a-21:0/14:0/i-17:0) (SMP37974); De Novo Triacylglycerol Biosynthesis TG(a-21:0/14:0/i-18:0) (SMP37975); De Novo Triacylglycerol Biosynthesis TG(a-21:0/14:0/i-19:0) (SMP37976); De Novo Triacylglycerol Biosynthesis TG(a-21:0/14:0/i-20:0) (SMP37977); De Novo Triacylglycerol Biosynthesis TG(a-21:0/14:0/i-21:0) (SMP37978); De Novo Triacylglycerol Biosynthesis TG(a-21:0/14:0/i-22:0) (SMP37979); De Novo Triacylglycerol Biosynthesis TG(a-21:0/14:0/i-24:0) (SMP37980); De Novo Triacylglycerol Biosynthesis TG(a-21:0/15:0/10:0) (SMP37981); De Novo Triacylglycerol Biosynthesis TG(a-21:0/15:0/12:0) (SMP37982); De Novo Triacylglycerol Biosynthesis TG(a-21:0/15:0/13:0) (SMP37983); De Novo Triacylglycerol Biosynthesis TG(a-21:0/15:0/14:0) (SMP37984); De Novo Triacylglycerol Biosynthesis TG(a-21:0/15:0/15:0) (SMP37985); De Novo Triacylglycerol Biosynthesis TG(a-21:0/15:0/16:0) (SMP37986); De Novo Triacylglycerol Biosynthesis TG(a-21:0/15:0/17:0) (SMP37987); De Novo Triacylglycerol Biosynthesis TG(a-21:0/15:0/18:0) (SMP37988); De Novo Triacylglycerol Biosynthesis TG(a-21:0/15:0/19:0) (SMP37989); De Novo Triacylglycerol Biosynthesis TG(a-21:0/15:0/20:0) (SMP37990); De Novo Triacylglycerol Biosynthesis TG(a-21:0/15:0/21:0) (SMP37991); De Novo Triacylglycerol Biosynthesis TG(a-21:0/15:0/22:0) (SMP37992); De Novo Triacylglycerol Biosynthesis TG(a-21:0/15:0/8:0) (SMP37993); De Novo Triacylglycerol Biosynthesis TG(a-21:0/15:0/a-13:0) (SMP37994); De Novo Triacylglycerol Biosynthesis TG(a-21:0/15:0/a-15:0) (SMP37995); De Novo Triacylglycerol Biosynthesis TG(a-21:0/15:0/a-17:0) (SMP37996); De Novo Triacylglycerol Biosynthesis TG(a-21:0/15:0/a-25:0) (SMP37997); De Novo Triacylglycerol Biosynthesis TG(a-21:0/15:0/i-12:0) (SMP37998); De Novo Triacylglycerol Biosynthesis TG(a-21:0/15:0/i-13:0) (SMP37999); De Novo Triacylglycerol Biosynthesis TG(a-21:0/15:0/i-14:0) (SMP38000); De Novo Triacylglycerol Biosynthesis TG(a-21:0/15:0/i-15:0) (SMP38001); De Novo Triacylglycerol Biosynthesis TG(a-21:0/15:0/i-16:0) (SMP38002); De Novo Triacylglycerol Biosynthesis TG(a-21:0/15:0/i-17:0) (SMP38003); De Novo Triacylglycerol Biosynthesis TG(a-21:0/15:0/i-18:0) (SMP38004); De Novo Triacylglycerol Biosynthesis TG(a-21:0/15:0/i-19:0) (SMP38005); De Novo Triacylglycerol Biosynthesis TG(a-21:0/15:0/i-20:0) (SMP38006); De Novo Triacylglycerol Biosynthesis TG(a-21:0/15:0/i-21:0) (SMP38007); De Novo Triacylglycerol Biosynthesis TG(a-21:0/15:0/i-22:0) (SMP38008); De Novo Triacylglycerol Biosynthesis TG(a-21:0/15:0/i-24:0) (SMP38009); De Novo Triacylglycerol Biosynthesis TG(a-21:0/16:0/10:0) (SMP38010); De Novo Triacylglycerol Biosynthesis TG(a-21:0/16:0/12:0) (SMP38011); De Novo Triacylglycerol Biosynthesis TG(a-21:0/16:0/13:0) (SMP38012); De Novo Triacylglycerol Biosynthesis TG(a-21:0/16:0/14:0) (SMP38013); De Novo Triacylglycerol Biosynthesis TG(a-21:0/16:0/15:0) (SMP38014); De Novo Triacylglycerol Biosynthesis TG(a-21:0/16:0/16:0) (SMP38015); De Novo Triacylglycerol Biosynthesis TG(a-21:0/16:0/17:0) (SMP38016); De Novo Triacylglycerol Biosynthesis TG(a-21:0/16:0/18:0) (SMP38017); De Novo Triacylglycerol Biosynthesis TG(a-21:0/16:0/19:0) (SMP38018); De Novo Triacylglycerol Biosynthesis TG(a-21:0/16:0/20:0) (SMP38019); De Novo Triacylglycerol Biosynthesis TG(a-21:0/16:0/21:0) (SMP38020); De Novo Triacylglycerol Biosynthesis TG(a-21:0/16:0/22:0) (SMP38021); De Novo Triacylglycerol Biosynthesis TG(a-21:0/16:0/8:0) (SMP38022); De Novo Triacylglycerol Biosynthesis TG(a-21:0/16:0/a-13:0) (SMP38023)